One subsystem of Roseibacterium-elongatum (paromita98/RECONSTRUCTION-OF-GENOME-SCALE-METABOLIC-MODEL), a genome-scale metabolic model of Roseicyclus elongatus: 35 reactions and 14 genes.

reaction | equation | compartment | EC | gene rule | PMID
Acetyl-CoA:carbon-dioxide ligase (ADP-forming) | ATP + H2CO3 + Acetyl-CoA => Phosphate + H+ + ADP + Malonyl-CoA | cytosol | 6.4.1.2 | NZ_CP004372_1_1128571_1127696 and (NZ_CP004372_1_1439411_1440364 or NZ_CP004372_1_184036_182570 or NZ_CP004372_1_273544_272018) | -
Malonyl-CoA:[acyl-carrier-protein] S-malonyltransferase | Malonyl-CoA + ACP => CoA + Malonyl-acyl-carrierprotein- | cytosol | 2.3.1.86 | NZ_CP004372_1_564918_566282 or NZ_CP004372_1_686405_685023 | -
Octanoyl-[acyl-carrier protein]:malonyl-[acyl-carrier-protein] C-acyltransferase (decarboxylating) | H+ + Octanoyl-ACP + Malonyl-acyl-carrierprotein- => CO2 + 3-oxodecanoyl-acp + ACP | cytosol | 2.3.1.179, 2.3.1.41 | NZ_CP004372_1_2315392_2316636 or NZ_CP004372_1_2337921_2339135 or NZ_CP004372_1_2444544_2443573 or NZ_CP004372_1_2865011_2863818 or NZ_CP004372_1_564918_566282 or NZ_CP004372_1_686405_685023 | -
(3R)-3-Hydroxydecanoyl-[acyl-carrier-protein]:NADP+ oxidoreductase | H+ + NADPH + 3-oxodecanoyl-acp => NADP + (R)-3-Hydroxydecanoyl-[acyl-carrier protein] | cytosol | 1.1.1.100 | NZ_CP004372_1_2314027_2314761 or NZ_CP004372_1_564918_566282 or NZ_CP004372_1_686405_685023 | -
(3R)-3-Hydroxybutanoyl-[acyl-carrier-protein] hydro-lyase | (R)-3-Hydroxydecanoyl-[acyl-carrier protein] <=> H2O + (2E)-Decenoyl-[acp] | cytosol | 2.3.1.86 | NZ_CP004372_1_564918_566282 or NZ_CP004372_1_686405_685023 | -
Decanoyl-[acyl-carrier protein]:malonyl-CoA C-acyltransferase(decarboxylating, oxoacyl- and enoyl-reducing) | H+ + NADH + (2E)-Decenoyl-[acp] => NAD + Decanoyl-ACP | cytosol | 1.3.1.9 | NZ_CP004372_1_2339154_2339912 or NZ_CP004372_1_2574531_2573767 or NZ_CP004372_1_564918_566282 or NZ_CP004372_1_686405_685023 | -
Decanoyl-[acyl-carrier protein]:malonyl-[acyl-carrier-protein] C-acyltransferase (decarboxylating) | H+ + Decanoyl-ACP + Malonyl-acyl-carrierprotein- => CO2 + 3-oxododecanoyl-acp + ACP | cytosol | 2.3.1.179, 2.3.1.41 | NZ_CP004372_1_2315392_2316636 or NZ_CP004372_1_2337921_2339135 or NZ_CP004372_1_2444544_2443573 or NZ_CP004372_1_2865011_2863818 or NZ_CP004372_1_564918_566282 or NZ_CP004372_1_686405_685023 | -
(3R)-3-Hydroxydodecanoyl-[acyl-carrier-protein]:NADP+ oxidoreductase | NADP + D-3-Hydroxydodecanoyl-[acp] <=> H+ + NADPH + 3-oxododecanoyl-acp | cytosol | 1.1.1.100 | NZ_CP004372_1_2314027_2314761 or NZ_CP004372_1_564918_566282 or NZ_CP004372_1_686405_685023 | -
acetyl-CoA:[acyl-carrier-protein] S-acetyltransferase | Acetyl-CoA + ACP <=> CoA + Acetyl-ACP | cytosol | 2.3.1.180 | NZ_CP004372_1_2043467_2046484 or NZ_CP004372_1_2444544_2443573 or NZ_CP004372_1_564918_566282 or NZ_CP004372_1_686405_685023 | -
Acyl-[acyl-carrier-protein]:malonyl-[acyl-carrier-protein] C-acyltransferase (decarboxylating) | H+ + Malonyl-acyl-carrierprotein- + Acetyl-ACP => CO2 + Acetoacetyl-ACP + ACP | cytosol | 2.3.1.179, 2.3.1.41 | NZ_CP004372_1_2315392_2316636 or NZ_CP004372_1_2337921_2339135 or NZ_CP004372_1_2444544_2443573 or NZ_CP004372_1_2865011_2863818 or NZ_CP004372_1_564918_566282 or NZ_CP004372_1_686405_685023 | -
(3R)-3-Hydroxybutanoyl-[acyl-carrier protein]:NADP+ oxidoreductase | NADP + (R)-3-Hydroxybutanoyl-[acyl-carrier protein] <=> H+ + NADPH + Acetoacetyl-ACP | cytosol | 1.1.1.100 | NZ_CP004372_1_2314027_2314761 or NZ_CP004372_1_564918_566282 or NZ_CP004372_1_686405_685023 | -
Decanoyl-[acyl-carrier protein]:malonyl-CoA C-acyltransferase(decarboxylating, oxoacyl- and enoyl-reducing and thioester-hydrolysing) | H+ + NADPH + (2E)-Decenoyl-[acp] => NADP + Decanoyl-ACP | cytosol | 2.3.1.86, 2.3.1.85 | NZ_CP004372_1_2574531_2573767 or NZ_CP004372_1_564918_566282 or NZ_CP004372_1_686405_685023 | -
Tetradecanoyl-[acyl-carrier protein]:malonyl-[acyl-carrier-protein] C-acyltransferase (decarboxylating) | H+ + Myristoyl-ACP + Malonyl-acyl-carrierprotein- => CO2 + 3-oxohexadecanoyl-acp + ACP | cytosol | 2.3.1.179, 2.3.1.41 | NZ_CP004372_1_2315392_2316636 or NZ_CP004372_1_2337921_2339135 or NZ_CP004372_1_2444544_2443573 or NZ_CP004372_1_2865011_2863818 or NZ_CP004372_1_564918_566282 or NZ_CP004372_1_686405_685023 | -
(3R)-3-Hydroxypalmitoyl-[acyl-carrier-protein]:NADP+ oxidoreductase | NADP + R-3-hydroxypalmitoyl-acyl-carrierprotein- <=> H+ + NADPH + 3-oxohexadecanoyl-acp | cytosol | 1.1.1.100 | NZ_CP004372_1_2314027_2314761 or NZ_CP004372_1_564918_566282 or NZ_CP004372_1_686405_685023 | -
dodecanoyl-[acyl-carrier-protein]:malonyl-[acyl-carrier-protein] C-acyltransferase (decarboxylating) | H+ + Dodecanoyl-ACP + Malonyl-acyl-carrierprotein- => CO2 + 3-oxotetradecanoyl-acp + ACP | cytosol | 2.3.1.179, 2.3.1.41 | NZ_CP004372_1_2315392_2316636 or NZ_CP004372_1_2337921_2339135 or NZ_CP004372_1_2444544_2443573 or NZ_CP004372_1_2865011_2863818 or NZ_CP004372_1_564918_566282 or NZ_CP004372_1_686405_685023 | -
(3R)-3-Hydroxytetradecanoyl-[acyl-carrier-protein]:NADP+ oxidoreductase | NADP + HMA <=> H+ + NADPH + 3-oxotetradecanoyl-acp | cytosol | 1.1.1.100 | NZ_CP004372_1_2314027_2314761 or NZ_CP004372_1_564918_566282 or NZ_CP004372_1_686405_685023 | -
butyryl-[acyl-carrier protein]:malonyl-[acyl-carrier-protein] C-acyltransferase (decarboxylating) | H+ + Butyryl-ACP + Malonyl-acyl-carrierprotein- => CO2 + 3-Oxohexanoyl-[acp] + ACP | cytosol | 2.3.1.179, 2.3.1.41 | NZ_CP004372_1_2315392_2316636 or NZ_CP004372_1_2337921_2339135 or NZ_CP004372_1_2444544_2443573 or NZ_CP004372_1_2865011_2863818 or NZ_CP004372_1_564918_566282 or NZ_CP004372_1_686405_685023 | -
(3R)-3-Hydroxyhexanoyl-[acyl-carrier-protein]:NADP+ oxidoreductase | NADP + D-3-Hydroxyhexanoyl-[acp] <=> H+ + NADPH + 3-Oxohexanoyl-[acp] | cytosol | 1.1.1.100 | NZ_CP004372_1_2314027_2314761 or NZ_CP004372_1_564918_566282 or NZ_CP004372_1_686405_685023 | -
hexanoyl-[acyl-carrier protein]:malonyl-[acyl-carrier-protein] C-acyltransferase (decarboxylating) | H+ + Hexanoyl-ACP + Malonyl-acyl-carrierprotein- => CO2 + 3-oxooctanoyl-acp + ACP | cytosol | 2.3.1.179, 2.3.1.41 | NZ_CP004372_1_2315392_2316636 or NZ_CP004372_1_2337921_2339135 or NZ_CP004372_1_2444544_2443573 or NZ_CP004372_1_2865011_2863818 or NZ_CP004372_1_564918_566282 or NZ_CP004372_1_686405_685023 | -
(3R)-3-Hydroxyoctanoyl-[acyl-carrier-protein]:NADP+ oxidoreductase | NADP + (R)-3-Hydroxyoctanoyl-[acyl-carrier protein] <=> H+ + NADPH + 3-oxooctanoyl-acp | cytosol | 1.1.1.100 | NZ_CP004372_1_2314027_2314761 or NZ_CP004372_1_564918_566282 or NZ_CP004372_1_686405_685023 | -
Butyryl-[acyl-carrier protein]:malonyl-CoA C-acyltransferase(decarboxylating, oxoacyl- and enoyl-reducing) | H+ + NADH + But-2-enoyl-[acyl-carrier protein] => NAD + Butyryl-ACP | cytosol | 1.3.1.9 | NZ_CP004372_1_2339154_2339912 or NZ_CP004372_1_2574531_2573767 or NZ_CP004372_1_564918_566282 or NZ_CP004372_1_686405_685023 | -
Dodecanoyl-[acyl-carrier protein]:malonyl-CoA C-acyltransferase(decarboxylating, oxoacyl- and enoyl-reducing) | H+ + NADH + (2E)-Dodecenoyl-[acp] => NAD + Dodecanoyl-ACP | cytosol | 1.3.1.9 | NZ_CP004372_1_2339154_2339912 or NZ_CP004372_1_2574531_2573767 or NZ_CP004372_1_564918_566282 or NZ_CP004372_1_686405_685023 | -
(3R)-3-Hydroxybutanoyl-[acyl-carrier-protein] hydro-lyase | D-3-Hydroxyhexanoyl-[acp] <=> H2O + (2E)-Hexenoyl-[acp] | cytosol | 2.3.1.86 | NZ_CP004372_1_564918_566282 or NZ_CP004372_1_686405_685023 | -
Hexanoyl-[acyl-carrier protein]:malonyl-CoA C-acyltransferase(decarboxylating, oxoacyl- and enoyl-reducing) | H+ + NADH + (2E)-Hexenoyl-[acp] => NAD + Hexanoyl-ACP | cytosol | 1.3.1.9 | NZ_CP004372_1_2339154_2339912 or NZ_CP004372_1_2574531_2573767 or NZ_CP004372_1_564918_566282 or NZ_CP004372_1_686405_685023 | -
Hexanoyl-[acyl-carrier protein]:oxoacyl- and enoyl-reducing and thioester-hydrolysing) | H+ + NADPH + (2E)-Hexenoyl-[acp] => NADP + Hexanoyl-ACP | cytosol | 2.3.1.86, 2.3.1.85 | NZ_CP004372_1_2574531_2573767 or NZ_CP004372_1_564918_566282 or NZ_CP004372_1_686405_685023 | -
(3R)-3-Hydroxypalmitoyl-[acyl-carrier-protein] hydro-lyase | R-3-hydroxypalmitoyl-acyl-carrierprotein- <=> H2O + (2E)-Hexadecenoyl-[acp] | cytosol | 2.3.1.86 | NZ_CP004372_1_564918_566282 or NZ_CP004372_1_686405_685023 | -
Hexadecanoyl-[acyl-carrier protein]:malonyl-CoA C-acyltransferase(decarboxylating, oxoacyl- and enoyl-reducing) | H+ + NADH + (2E)-Hexadecenoyl-[acp] => NAD + hexadecanoyl-acp | cytosol | 1.3.1.9 | NZ_CP004372_1_2339154_2339912 or NZ_CP004372_1_2574531_2573767 or NZ_CP004372_1_564918_566282 or NZ_CP004372_1_686405_685023 | -
Hexadecanoyl-[acyl-carrier protein:malonyl-CoA C-acyltransferase(decarboxylating, oxoacyl- and enoyl-reducing and thioester-hydrolysing) | H+ + NADPH + (2E)-Hexadecenoyl-[acp] => NADP + hexadecanoyl-acp | cytosol | 2.3.1.86, 2.3.1.85 | NZ_CP004372_1_2574531_2573767 or NZ_CP004372_1_564918_566282 or NZ_CP004372_1_686405_685023 | -
(3R)-3-Hydroxybutanoyl-[acyl-carrier-protein] hydro-lyase | (R)-3-Hydroxyoctanoyl-[acyl-carrier protein] => H2O + (2E)-Octenoyl-[acp] | cytosol | 2.3.1.86 | NZ_CP004372_1_564918_566282 or NZ_CP004372_1_686405_685023 | -
Octanoyl-[acyl-carrier protein]:malonyl-CoA C-acyltransferase(decarboxylating, oxoacyl- and enoyl-reducing) | H+ + NADH + (2E)-Octenoyl-[acp] => NAD + Octanoyl-ACP | cytosol | 1.3.1.9 | NZ_CP004372_1_2339154_2339912 or NZ_CP004372_1_2574531_2573767 or NZ_CP004372_1_564918_566282 or NZ_CP004372_1_686405_685023 | -
Octanoyl-[acyl-carrier protein]:malonyl-CoA C-acyltransferase(decarboxylating, oxoacyl- and enoyl-reducing and thioester-hydrolysing) | H+ + NADPH + (2E)-Octenoyl-[acp] => NADP + Octanoyl-ACP | cytosol | 2.3.1.86, 2.3.1.85 | NZ_CP004372_1_2574531_2573767 or NZ_CP004372_1_564918_566282 or NZ_CP004372_1_686405_685023 | -
(3R)-3-Hydroxypalmitoyl-[acyl-carrier-protein] hydro-lyase | HMA <=> H2O + (2E)-Tetradecenoyl-[acp] | cytosol | 2.3.1.86 | NZ_CP004372_1_564918_566282 or NZ_CP004372_1_686405_685023 | -
Tetradecanoyl-[acyl-carrier protein]:malonyl-CoA C-acyltransferase(decarboxylating, oxoacyl- and enoyl-reducing) | H+ + NADH + (2E)-Tetradecenoyl-[acp] => NAD + Myristoyl-ACP | cytosol | 1.3.1.9 | NZ_CP004372_1_2339154_2339912 or NZ_CP004372_1_2574531_2573767 or NZ_CP004372_1_564918_566282 or NZ_CP004372_1_686405_685023 | -
Tetradecanoyl-[acyl-carrier protein]:malonyl-CoA C-acyltransferase(decarboxylating, oxoacyl- and enoyl-reducing and thioester-hydrolysing) | H+ + NADPH + (2E)-Tetradecenoyl-[acp] => NADP + Myristoyl-ACP | cytosol | 2.3.1.86, 2.3.1.85 | NZ_CP004372_1_2574531_2573767 or NZ_CP004372_1_564918_566282 or NZ_CP004372_1_686405_685023 | -
Dodecanoyl-[acyl-carrier protein]: malonyl-CoA C-acyltransferase(decarboxylating, oxoacyl- and enoyl-reducing and thioester-hydrolysing) | H+ + NADPH + (2E)-Dodecenoyl-[acp] => NADP + Dodecanoyl-ACP | cytosol | 2.3.1.86, 2.3.1.85 | NZ_CP004372_1_2574531_2573767 or NZ_CP004372_1_564918_566282 or NZ_CP004372_1_686405_685023 | -

Subsystem: fatty acid biosynthesis initiation (type I)